Histidine metabolism in [Ruminococcaceae] bacterium D16 / Clostridiales bacterium Choco116 (metagenomic species pangenome msp_0385)
Subsystem of Gut microbiome atlas model msp_0385, a genome-scale metabolic model of [Ruminococcaceae] bacterium D16 / Clostridiales bacterium Choco116 (metagenomic species pangenome msp_0385). It holds 13 reactions.
The model file names no subsystems; reactions are grouped by the subsystem or pathway that their identifiers have in BiGG, VMH, KEGG or MetaCyc, so a group may be only a fragment of its pathway.

- ATP + PRPP → PPi + Phosphoribosyl-ATP in the cytosol. 1-(5-Phospho-D-ribosyl)-ATP:pyrophosphate phosphoribosyl-transferase (EC 2.4.2.17), no gene assigned.
- H2O + Phosphoribosyl-ATP → PPi + Phosphoribosyl-AMP in the cytosol. Phosphoribosyl-ATP pyrophosphohydrolase (EC 3.6.1.31), no gene assigned.
- H2O + Phosphoribosyl-AMP ⇌ phosphoribosylformiminoaicar-phosphate in the cytosol. 1-(5-phospho-D-ribosyl)-AMP 1,6-hydrolase (EC 3.5.4.19), no gene assigned.
- phosphoribosylformiminoaicar-phosphate ⇌ phosphoribulosylformimino-AICAR-phosphate in the cytosol. N-(5'-Phospho-D-ribosylformimino)-5-amino-1- (EC 5.3.1.16), no gene assigned.
- L-Histidine ⇌ NH3 + Urocanate in the cytosol. L-Histidine ammonia-lyase (EC 4.3.1.3), no gene assigned.
- H2O + 4-Imidazolone-5-propanoate → N-Formimino-L-glutamate in the cytosol. 4-imidazolone-5-propanoate amidohydrolase (EC 3.5.2.7), no gene assigned.
- L-Glutamate + 5-Formiminotetrahydrofolate ⇌ Tetrahydrofolate + N-Formimino-L-glutamate in the cytosol. 5-Formiminotetrahydrofolate:L-glutamate N-formiminotransferase (EC 2.1.2.5), no gene assigned.
- 4-Imidazolone-5-propanoate → H2O + Urocanate in the cytosol. 4,5-Dihydro-4-oxo-5-imidazolepropanoate hydro-lyase (EC 4.2.1.49), no gene assigned.
- H2O + L-histidinol-phosphate → Phosphate + H+ + L-Histidinol in the cytosol. L-Histidinol-phosphate phosphohydrolase (EC 3.1.3.15), no gene assigned.
- 2-Oxoglutarate + L-histidinol-phosphate ⇌ L-Glutamate + imidazole acetol-phosphate in the cytosol. 5-Amino-2-oxopentanoate:2-oxoglutarate aminotransferase (EC 2.6.1.9), no gene assigned.
- L-Glutamate + Formamide → H2O + N-Formimino-L-glutamate in the cytosol. N-Formimino-L-glutamate formiminohydrolase (EC 3.5.3.8), no gene assigned.
- D-erythro-imidazol-glycerol-phosphate → H2O + imidazole acetol-phosphate in the cytosol. D-erythro-1-(Imidazol-4-yl)glycerol 3-phosphate hydro-lyase (EC 4.2.1.19), no gene assigned.
- H2O + NAD + Imidazole acetaldehyde → NADH + 2 H+ + 4-Imidazoleacetate in the cytosol. Imidazole acetaldehyde:NAD+ oxidoreductase (EC 1.2.1.3), no gene assigned.